One subsystem of Lactobacillus johnsonii NCC 533 (Tjmoutinho/Lactobacillus), a genome-scale metabolic model of Lactobacillus johnsonii NCC 533: 18 reactions and 26 genes.
The model file names no subsystems; reactions are grouped by the subsystem or pathway that their identifiers have in BiGG, VMH, KEGG or MetaCyc, so a group may be only a fragment of its pathway.

1. ATP:oxaloacetate carboxy-lyase (transphosphorylating;phosphoenolpyruvate-forming), EC 4.1.1.49
   ATP + Oxaloacetate -> ADP + CO2 + Phosphoenolpyruvate  (cytosol)
   Genes: 257314_._6_._peg_._159

2. ITP:oxaloacetate carboxy-lyase (adding ITP; phosphoenolpyruvate-forming), EC 4.1.1.32
   Oxaloacetate + ITP <-> CO2 + Phosphoenolpyruvate + IDP  (cytosol)
   Genes: 257314_._6_._peg_._759

3. ATP:pyruvate 2-O-phosphotransferase, EC 2.7.1.40
   ATP + Pyruvate <-> ADP + Phosphoenolpyruvate + H+  (cytosol)
   Genes: 257314_._6_._peg_._941

4. 2-phospho-D-glycerate hydro-lyase (phosphoenolpyruvate-forming), EC 4.2.1.11
   2-Phospho-D-glycerate <-> H2O + Phosphoenolpyruvate  (cytosol)
   Genes: 257314_._6_._peg_._1112 or 257314_._6_._peg_._1230 or 257314_._6_._peg_._732

5. Salicin 6-phosphate glucohydrolase, EC 3.2.1.86
   H2O + Salicin-6P -> beta-D-Glucose 6-phosphate + Saligenin  (cytosol)
   Genes: (257314_._6_._peg_._1733 or 257314_._6_._peg_._194 or 257314_._6_._peg_._200 or 257314_._6_._peg_._206 or 257314_._6_._peg_._591) or (257314_._6_._peg_._1733 or 257314_._6_._peg_._194 or 257314_._6_._peg_._200 or 257314_._6_._peg_._206 or 257314_._6_._peg_._591)

6. beta-D-Glucose 6-phosphate ketol-isomerase, EC 5.3.1.9
   beta-D-Glucose 6-phosphate <-> D-fructose-6-phosphate  (cytosol)
   Genes: 257314_._6_._peg_._781

7. alpha-D-Glucose 6-phosphate ketol-isomerase, EC 5.1.3.15, 5.3.1.9
   D-glucose-6-phosphate <-> beta-D-Glucose 6-phosphate  (cytosol)
   Genes: 257314_._6_._peg_._781

8. D-Glyceraldehyde-3-phosphate:NAD+ oxidoreductase(phosphorylating), EC 1.2.1.12, 1.2.1.59
   NAD + Phosphate + Glyceraldehyde3-phosphate <-> NADH + H+ + 1,3-Bisphospho-D-glycerate  (cytosol)
   Genes: 257314_._6_._peg_._729

9. ATP:3-phospho-D-glycerate 1-phosphotransferase, EC 2.7.2.3
   ATP + 3-Phosphoglycerate <-> ADP + 1,3-Bisphospho-D-glycerate  (cytosol)
   Genes: 257314_._6_._peg_._730

10. GTP:oxaloacetate carboxy-lyase (adding GTP;phosphoenolpyruvate-forming), EC 4.1.1.32
   Oxaloacetate + GTP -> CO2 + GDP + Phosphoenolpyruvate  (cytosol)
   Genes: 257314_._6_._peg_._759

11. (S)-Lactate:NAD+ oxidoreductase, EC 1.1.1.27
   NAD + L-Lactate <-> NADH + Pyruvate + H+  (cytosol)
   Genes: (257314_._6_._peg_._1217 or 257314_._6_._peg_._1565 or 257314_._6_._peg_._1827 or 257314_._6_._peg_._286) or (257314_._6_._peg_._1217 or 257314_._6_._peg_._1565 or 257314_._6_._peg_._1827 or 257314_._6_._peg_._286)

12. pyruvate:thiamin diphosphate acetaldehydetransferase (decarboxylating), EC 1.2.4.1, 2.2.1.6, 4.1.1.1
   Pyruvate + TPP + H+ -> CO2 + 2-Hydroxyethyl-ThPP  (cytosol)
   Genes: 257314_._6_._peg_._989

13. D-glyceraldehyde-3-phosphate aldose-ketose-isomerase, EC 5.3.1.1
   Glyceraldehyde3-phosphate <-> Glycerone-phosphate  (cytosol)
   Genes: 257314_._6_._peg_._731

14. Arbutin 6-phosphate glucohydrolase, EC 3.2.1.86
   H2O + Arbutin-6P -> Quinol + beta-D-Glucose 6-phosphate  (cytosol)
   Genes: (257314_._6_._peg_._1733 or 257314_._6_._peg_._194 or 257314_._6_._peg_._200 or 257314_._6_._peg_._206 or 257314_._6_._peg_._591) or (257314_._6_._peg_._1733 or 257314_._6_._peg_._194 or 257314_._6_._peg_._200 or 257314_._6_._peg_._206 or 257314_._6_._peg_._591)

15. 2-Phospho-D-glycerate 2,3-phosphomutase, EC 5.4.2.1, 5.4.2.11, 5.4.2.12
   2-Phospho-D-glycerate <-> 3-Phosphoglycerate  (cytosol)
   Genes: 257314_._6_._peg_._176 or 257314_._6_._peg_._402

16. Ethanol:NAD+ oxidoreductase, EC 1.1.1.1, 1.1.1.71
   NAD + Ethanol <-> NADH + H+ + Acetaldehyde  (cytosol)
   Genes: (257314_._6_._peg_._1591 or 257314_._6_._peg_._984) or (257314_._6_._peg_._1591 or 257314_._6_._peg_._984)

17. alpha-D-Glucose 1-phosphate 1,6-phosphomutase, EC 5.4.2.2, 5.4.2.5
   Glucose-1-phosphate <-> D-glucose-6-phosphate  (cytosol)
   Genes: 257314_._6_._peg_._226

18. D-glucose 1-epimerase, EC 5.1.3.3
   D-Glucose <-> beta-D-Glucose  (cytosol)
   Genes: 257314_._6_._peg_._718

Genes: 257314_._6_._peg_._159, 257314_._6_._peg_._759, 257314_._6_._peg_._941, 257314_._6_._peg_._1733, 257314_._6_._peg_._194, 257314_._6_._peg_._200, 257314_._6_._peg_._206, 257314_._6_._peg_._591, 257314_._6_._peg_._729, 257314_._6_._peg_._781, 257314_._6_._peg_._1217, 257314_._6_._peg_._1565, 257314_._6_._peg_._1827, 257314_._6_._peg_._286, 257314_._6_._peg_._731, 257314_._6_._peg_._730, 257314_._6_._peg_._176, 257314_._6_._peg_._402, 257314_._6_._peg_._1591, 257314_._6_._peg_._984, 257314_._6_._peg_._989, 257314_._6_._peg_._1112, 257314_._6_._peg_._1230, 257314_._6_._peg_._732, 257314_._6_._peg_._226, 257314_._6_._peg_._718

Subsystem: Glycolysis / Gluconeogenesis